# Metabolic pathways - Methylobacterium sp. DM1 (part 8 of 8)
KEGG pathway metd01100
Organism: Methylobacterium sp. DM1 (Prokaryotes > Bacteria > Alphaproteobacteria > Methylobacterium)
Projected from a reference pathway through KEGG orthologs, so not all of it need apply to this organism.
Only part of this genome's gene assignments is listed here.

Further reactions:
* D-Glucose 6-phosphate <=> D-Glucose. ATP + D-Glucose <=> ADP + D-Glucose 6-phosphate (R00299, EC 2.7.1.2). Catalysed by glucokinase: C0214_24255.
* D-Glucose 6-phosphate <=> D-Fructose 6-phosphate (R00771, EC 5.3.1.9). Catalysed by transaldolase / glucose-6-phosphate isomerase: tal.
* D-Glucose 6-phosphate <=> 1D-myo-Inositol 3-phosphate (R07324, EC 5.5.1.4). Catalysed by myo-inositol-1-phosphate synthase: C0214_05520, C0214_15050.
* D-Ornithine <=> 5-Amino-2-oxopentanoic acid. D-Ornithine + 2-Oxo acid <=> 5-Amino-2-oxopentanoic acid + D-Amino acid (R02459, EC 2.6.1.21). Catalysed by D-alanine transaminase: C0214_04315.
* Glutathione <=> Cys-Gly. Glutathione + H2O <=> Cys-Gly + L-Glutamate (R00494, EC 3.4.19.13). Catalysed by gamma-glutamyltranspeptidase / glutathione hydrolase: ggt (C0214_08690).
* Cys-Gly <=> Glycine + L-Cysteine. Cys-Gly + H2O <=> L-Cysteine + Glycine (R00899, EC 3.4.11.1, 3.4.11.2). Catalysed by leucyl aminopeptidase: C0214_16470, C0214_20575; aminopeptidase N: C0214_01935.
* Glutathione <=> (5-L-Glutamyl)-L-amino acid. Glutathione + L-Amino acid <=> Cys-Gly + (5-L-Glutamyl)-L-amino acid (R01262, EC 2.3.2.2). Catalysed by gamma-glutamyltranspeptidase / glutathione hydrolase: ggt.
* Glutathione <=> R-S-Glutathione. RX + Glutathione <=> Halide + R-S-Glutathione (R03522, EC 2.5.1.18). Catalysed by glutathione S-transferase: C0214_12995, C0214_13370, C0214_16625, C0214_21005, C0214_22165, C0214_22295, C0214_24730, C0214_25180, C0214_26595.
* R-S-Glutathione <=> R-S-Cysteinylglycine. R-S-Glutathione + H2O <=> R-S-Cysteinylglycine + L-Glutamate (R03916, EC 2.3.2.2). Catalysed by gamma-glutamyltranspeptidase / glutathione hydrolase: ggt.
* R-S-Cysteinylglycine <=> S-Substituted L-cysteine. R-S-Cysteinylglycine + H2O <=> S-Substituted L-cysteine + Glycine (R04951, EC 3.4.11.1, 3.4.11.2). Catalysed by leucyl aminopeptidase: C0214_16470, C0214_20575; aminopeptidase N: C0214_01935.
* Glutathione disulfide <=> Glutathione. 2 Glutathione + NADP+ <=> Glutathione disulfide + NADPH + H+ (R00115, EC 1.8.1.7). Catalysed by glutathione reductase (NADPH): C0214_12940.
* Glutathione <=> 5-Oxoproline + Cys-Gly. Glutathione <=> Cys-Gly + 5-Oxoproline (R11861, EC 4.3.2.7). Catalysed by glutathione-specific gamma-glutamylcyclotransferase: C0214_04585.
* Glutathione disulfide <=> Glutathione. Hydrogen peroxide + 2 Glutathione <=> Glutathione disulfide + 2 H2O (R00274, EC 1.11.1.9). Catalysed by glutathione peroxidase: C0214_01395, C0214_16880.
* Glutathione disulfide <=> Glutathione. 2 Glutathione + ROOH <=> Glutathione disulfide + H2O + ROH (R12578, EC 1.11.1.27). Catalysed by glutaredoxin/glutathione-dependent peroxiredoxin: C0214_14625.
* L-Fuculose 1-phosphate <=> Glycerone phosphate. L-Fuculose 1-phosphate <=> Glycerone phosphate + (S)-Lactaldehyde (R02262, EC 4.1.2.17). Catalysed by L-fuculose-phosphate aldolase: C0214_26130.
* Nitroalkane <=> Nitrite. Ethylnitronate + Oxygen + Reduced FMN <=> Acetaldehyde + Nitrite + FMN + H2O (R00025, EC 1.13.12.16). Catalysed by nitronate monooxygenase: C0214_25960.
* Peptide <=> L-Proline. Peptide + H2O <=> L-Proline + Peptide (R00135, EC 3.4.11.5). Catalysed by proline iminopeptidase: C0214_22080.
* (R)-Malate <=> Pyruvate. (R)-Malate + NAD+ <=> Pyruvate + CO2 + NADH + H+ (R00215, EC 1.1.1.83). Catalysed by tartrate dehydrogenase/decarboxylase / D-malate dehydrogenase: C0214_06490, C0214_25710.
* 4-Hydroxy-2-oxoglutarate <=> Glyoxylate. 4-Hydroxy-2-oxoglutarate <=> Pyruvate + Glyoxylate (R00470, EC 4.1.3.42). Catalysed by 2-dehydro-3-deoxyphosphogluconate aldolase / (4S)-4-hydroxy-2-oxoglutarate aldolase: C0214_11440.
* L-Asparagine <=> L-Aspartate. L-Asparagine + H2O <=> L-Aspartate + Ammonia (R00485, EC 3.5.1.1). Catalysed by L-asparaginase: C0214_03815, C0214_23705.
* Formamide <=> Ammonia. Formamide + H2O <=> Formate + Ammonia (R00524, EC 3.5.1.49). Catalysed by formamidase: C0214_18525.
* L-Asparagine <=> L-Aspartate. ATP + L-Aspartate + L-Glutamine + H2O <=> AMP + Diphosphate + L-Asparagine + L-Glutamate (R00578, EC 6.3.5.4). Catalysed by asparagine synthase (glutamine-hydrolysing): C0214_26600.
* ITP <=> IMP. ITP + H2O <=> IMP + Diphosphate (R00720, EC 3.6.1.66). Catalysed by XTP/dITP diphosphohydrolase: rdgB; nucleoside triphosphate diphosphatase: C0214_21575.
* ITP <=> IDP. ATP + IDP <=> ADP + ITP (R00722, EC 2.7.4.6). Catalysed by nucleoside-diphosphate kinase: C0214_11465.
* Ethanol <=> Acetaldehyde. Ethanol + NAD+ <=> Acetaldehyde + NADH + H+ (R00754, EC 1.1.1.1). Catalysed by alcohol / (R,R)-butanediol / aldehyde dehydrogenase: C0214_19035.
* Sucrose 6'-phosphate <=> UDP-glucose. UDP-glucose + D-Fructose 6-phosphate <=> UDP + Sucrose 6'-phosphate (R00766, EC 2.4.1.14). Catalysed by sucrose-phosphate synthase: C0214_00935.
* O-Acetyl-L-homoserine <=> L-Homocysteine. O-Acetyl-L-homoserine + Hydrogen sulfide <=> L-Homocysteine + Acetate (R01287, EC 2.5.1.49). Catalysed by O-acetylhomoserine (thiol)-lyase: C0214_14355, C0214_17475.
* Acyl-[acyl-carrier protein] <=> trans-2,3-Dehydroacyl-[acyl-carrier protein]. Acyl-[acyl-carrier protein] + NADP+ <=> trans-2,3-Dehydroacyl-[acyl-carrier protein] + NADPH + H+ (R01404, EC 1.3.1.10). Catalysed by enoyl-[acyl-carrier protein] reductase I: C0214_01860, C0214_23525.
* Cob(I)alamin <=> Cobamide coenzyme. ATP + Cob(I)alamin <=> Triphosphate + Cobamide coenzyme (R01492, EC 2.5.1.17). Catalysed by cob(I)alamin adenosyltransferase: C0214_10130; cob(I)alamin adenosyltransferase: cobO.
* Deoxycytidine <=> dCMP. dCMP + H2O <=> Deoxycytidine + Orthophosphate (R01664, EC 3.1.3.5, 3.1.3.89). Catalysed by 5'/3'-nucleotidase: C0214_23240; 5'-nucleotidase: C0214_23595; 5'-nucleotidase / UDP-sugar diphosphatase: C0214_08340.
* Pyridoxal <=> Pyridoxine. Pyridoxine + NADP+ <=> Pyridoxal + NADPH + H+ (R01708, EC 1.1.1.65). Catalysed by pyridoxine 4-dehydrogenase: C0214_25720.
* Pyridoxal <=> Pyridoxamine. Pyridoxamine + H2O + Oxygen <=> Pyridoxal + Ammonia + Hydrogen peroxide (R01710, EC 1.4.3.5). Catalysed by pyridoxamine 5'-phosphate oxidase: C0214_23345, pdxH.
* Pyridoxal <=> Pyridoxine. Pyridoxine + Oxygen <=> Pyridoxal + Hydrogen peroxide (R01711, EC 1.4.3.5). Catalysed by pyridoxamine 5'-phosphate oxidase: C0214_23345, pdxH.
* (R)-S-Lactoylglutathione <=> (R)-Lactate. (R)-S-Lactoylglutathione + H2O <=> Glutathione + (R)-Lactate (R01736, EC 3.1.2.6). Catalysed by hydroxyacylglutathione hydrolase: gloB (C0214_14200), C0214_14550.
* O-Acetyl-L-homoserine <=> L-Homoserine. Acetyl-CoA + L-Homoserine <=> CoA + O-Acetyl-L-homoserine (R01776, EC 2.3.1.31). Catalysed by homoserine O-acetyltransferase/O-succinyltransferase: C0214_08660, C0214_18530, C0214_22350.
* O-Acetyl-L-homoserine <=> L-Homocysteine. O-Acetyl-L-homoserine + Thiosulfate + Thioredoxin + H+ <=> L-Homocysteine + Sulfite + Thioredoxin disulfide + Acetate (R02026). Catalysed by cystathionine gamma-synthase: C0214_15910; O-acetylhomoserine (thiol)-lyase: C0214_14355, C0214_17475.
* N-Methylhistamine <=> Methylimidazole acetaldehyde. N-Methylhistamine + H2O + Oxygen <=> Methylimidazole acetaldehyde + Ammonia + Hydrogen peroxide (R04674, EC 1.4.3.4). Catalysed by monoamine oxidase: C0214_06930.
* Nicotinamide-beta-riboside <=> Nicotinamide. Nicotinamide-beta-riboside + Orthophosphate <=> Nicotinamide + alpha-D-Ribose 1-phosphate (R02294, EC 2.4.2.1). Catalysed by purine-nucleoside phosphorylase: C0214_16415.
* Nicotinamide-beta-riboside <=> Nicotinamide D-ribonucleotide. Nicotinamide D-ribonucleotide + H2O <=> Nicotinamide-beta-riboside + Orthophosphate (R02323, EC 3.1.3.5). Catalysed by 5'/3'-nucleotidase: C0214_23240; 5'-nucleotidase / UDP-sugar diphosphatase: C0214_08340.
* Nicotinamide D-ribonucleotide <=> NAD+. NAD+ + H2O <=> AMP + Nicotinamide D-ribonucleotide (R00103, EC 3.6.1.22, 3.6.1.9). Catalysed by NAD+ diphosphatase: C0214_24515; nucleoside triphosphate diphosphatase: C0214_21575.
* Nicotinamide D-ribonucleotide <=> NAD+. ATP + Nicotinamide D-ribonucleotide <=> Diphosphate + NAD+ (R00137, EC 2.7.7.18). Catalysed by nicotinate-nucleotide adenylyltransferase: C0214_15975.
* Nicotinamide D-ribonucleotide <=> Nicotinate D-ribonucleotide. Nicotinamide D-ribonucleotide + H2O <=> Nicotinate D-ribonucleotide + Ammonia (R02322, EC 3.5.1.42). Catalysed by nicotinamide-nucleotide amidase: C0214_15705.
* 2,4-Diketo-3-deoxy-L-fuconate <=> (S)-Lactate. 2,4-Diketo-3-deoxy-L-fuconate + H2O <=> (S)-Lactate + Pyruvate (R10691, EC 3.7.1.26). Catalysed by 2,4-didehydro-3-deoxy-L-rhamnonate hydrolase: C0214_22085.
* Deoxycytidine <=> Deoxyuridine. Deoxycytidine + H2O <=> Deoxyuridine + Ammonia (R02485, EC 3.5.4.5). Catalysed by cytidine deaminase: C0214_16420.
* Deoxyuridine <=> dUMP. dUMP + H2O <=> Deoxyuridine + Orthophosphate (R02102, EC 3.1.3.5, 3.1.3.89). Catalysed by 5'/3'-nucleotidase: C0214_23240; 5'-nucleotidase: C0214_23595; 5'-nucleotidase / UDP-sugar diphosphatase: C0214_08340.
* Deoxyuridine <=> Uracil. Deoxyuridine + Orthophosphate <=> Uracil + 2-Deoxy-D-ribose 1-phosphate (R02484, EC 2.4.2.4, 2.4.2.1). Catalysed by thymidine phosphorylase: deoA; purine-nucleoside phosphorylase: C0214_16415.
* (R)-S-Lactoylglutathione <=> Methylglyoxal. (R)-S-Lactoylglutathione <=> Glutathione + Methylglyoxal (R02530, EC 4.4.1.5). Catalysed by lactoylglutathione lyase: C0214_01925, C0214_23495.
* beta-D-Fructose 6-phosphate <=> alpha-D-Glucose 6-phosphate. alpha-D-Glucose 6-phosphate <=> beta-D-Fructose 6-phosphate (R02740, EC 5.3.1.9). Catalysed by transaldolase / glucose-6-phosphate isomerase: tal.
* 2-Deoxy-D-ribose 1-phosphate <=> 2-Deoxy-D-ribose 5-phosphate (R02749, EC 5.4.2.7). Catalysed by phosphopentomutase: C0214_10745.
* 2-Deoxy-D-ribose 5-phosphate <=> D-Glyceraldehyde 3-phosphate. 2-Deoxy-D-ribose 5-phosphate <=> D-Glyceraldehyde 3-phosphate + Acetaldehyde (R01066, EC 4.1.2.4). Catalysed by deoxyribose-phosphate aldolase: deoC (C0214_16410).
* 3-Oxoacyl-[acyl-carrier protein] <=> (3R)-3-Hydroxyacyl-[acyl-carrier protein]. (3R)-3-Hydroxyacyl-[acyl-carrier protein] + NADP+ <=> 3-Oxoacyl-[acyl-carrier protein] + NADPH + H+ (R02767, EC 1.1.1.100). Catalysed by 3-oxoacyl-[acyl-carrier protein] reductase: C0214_01280, fabG, C0214_11970, C0214_24990.
* (3R)-3-Hydroxyacyl-[acyl-carrier protein] <=> trans-2,3-Dehydroacyl-[acyl-carrier protein]. (3R)-3-Hydroxyacyl-[acyl-carrier protein] <=> trans-2,3-Dehydroacyl-[acyl-carrier protein] + H2O (R10208, EC 4.2.1.59). Catalysed by 3-hydroxyacyl-[acyl-carrier protein] dehydratase / trans-2-decenoyl-[acyl-carrier protein] isomerase: C0214_01850; 3-hydroxyacyl-[acyl-carrier-protein] dehydratase: C0214_25005, fabZ.
* UDP-N-acetylmuramoyl-L-alanine <=> UDP-N-acetylmuramoyl-L-alanyl-D-glutamate. ATP + UDP-N-acetylmuramoyl-L-alanine + D-Glutamate <=> ADP + Orthophosphate + UDP-N-acetylmuramoyl-L-alanyl-D-glutamate (R02783, EC 6.3.2.9). Catalysed by UDP-N-acetylmuramoylalanine--D-glutamate ligase: C0214_25450.
* UDP-N-acetylmuramoyl-L-alanyl-gamma-D-glutamyl-L-lysine <=> UDPMurNAc(oyl-L-Ala-D-gamma-Glu-L-Lys-D-Ala-D-Ala). ATP + UDP-N-acetylmuramoyl-L-alanyl-gamma-D-glutamyl-L-lysine + D-Alanyl-D-alanine <=> ADP + Orthophosphate + UDPMurNAc(oyl-L-Ala-D-gamma-Glu-L-Lys-D-Ala-D-Ala) (R04573, EC 6.3.2.10). Catalysed by UDP-N-acetylmuramoyl-tripeptide--D-alanyl-D-alanine ligase: C0214_25460.
* UDPMurNAc(oyl-L-Ala-D-gamma-Glu-L-Lys-D-Ala-D-Ala) <=> MurAc(oyl-L-Ala-D-gamma-Glu-L-Lys-D-Ala-D-Ala)-diphospho-undecaprenol. UDPMurNAc(oyl-L-Ala-D-gamma-Glu-L-Lys-D-Ala-D-Ala) + di-trans,poly-cis-Undecaprenyl phosphate <=> UMP + MurAc(oyl-L-Ala-D-gamma-Glu-L-Lys-D-Ala-D-Ala)-diphospho-undecaprenol (R05629, EC 2.7.8.13). Catalysed by phospho-N-acetylmuramoyl-pentapeptide-transferase: C0214_25455.
* MurAc(oyl-L-Ala-D-gamma-Glu-L-Lys-D-Ala-D-Ala)-diphospho-undecaprenol <=> Undecaprenyl-diphospho-N-acetylmuramoyl-(N-acetylglucosamine)-L-alanyl-gamma-D-glutamyl-L-lysyl-D-alanyl-D-alanine. MurAc(oyl-L-Ala-D-gamma-Glu-L-Lys-D-Ala-D-Ala)-diphospho-undecaprenol + UDP-N-acetyl-alpha-D-glucosamine <=> Undecaprenyl-diphospho-N-acetylmuramoyl-(N-acetylglucosamine)-L-alanyl-gamma-D-glutamyl-L-lysyl-D-alanyl-D-alanine + UDP (R05662, EC 2.4.1.227). Catalysed by UDP-N-acetylglucosamine--N-acetylmuramyl-(pentapeptide) pyrophosphoryl-undecaprenol N-acetylglucosamine transferase: C0214_00945, C0214_05170, murG.
* XTP <=> Xanthosine 5'-phosphate. XTP + H2O <=> Xanthosine 5'-phosphate + Diphosphate (R02720, EC 3.6.1.66). Catalysed by XTP/dITP diphosphohydrolase: rdgB.
* 5-Hydroxyindoleacetaldehyde <=> Serotonin. Serotonin + H2O + Oxygen <=> 5-Hydroxyindoleacetaldehyde + Ammonia + Hydrogen peroxide (R02908, EC 1.4.3.4). Catalysed by monoamine oxidase: C0214_06930.
* Pantetheine <=> Pantetheine 4'-phosphate. ATP + Pantetheine <=> ADP + Pantetheine 4'-phosphate (R02971, EC 2.7.1.33). Catalysed by type I pantothenate kinase: C0214_14420.
* UDP-N-acetylmuramoyl-L-alanine <=> UDP-N-acetylmuramate. ATP + UDP-N-acetylmuramate + L-Alanine <=> ADP + Orthophosphate + UDP-N-acetylmuramoyl-L-alanine (R03193, EC 6.3.2.8). Catalysed by UDP-N-acetylmuramate--alanine ligase: C0214_16300.
* O-Acetyl-L-homoserine <=> L-Cystathionine. O-Acetyl-L-homoserine + L-Cysteine <=> L-Cystathionine + Acetate (R03217, EC 2.5.1.48). Catalysed by cystathionine gamma-synthase: C0214_15910.
* 2',3'-Cyclic AMP <=> 3'-AMP. 2',3'-Cyclic AMP + H2O <=> 3'-AMP (R03537, EC 3.1.4.16). Catalysed by 2',3'-cyclic-nucleotide 2'-phosphodiesterase: C0214_13245.
* 3'-AMP <=> Adenosine. 3'-AMP + H2O <=> Adenosine + Orthophosphate (R01562, EC 3.1.3.6). Catalysed by 5'/3'-nucleotidase: C0214_23240.
* 2',3'-Cyclic UMP <=> 3'-UMP. 2',3'-Cyclic UMP + H2O <=> 3'-UMP (R03538, EC 3.1.4.16). Catalysed by 2',3'-cyclic-nucleotide 2'-phosphodiesterase: C0214_13245.
* 3'-UMP <=> Uridine. 3'-UMP + H2O <=> Uridine + Orthophosphate (R01877, EC 3.1.3.6). Catalysed by 5'/3'-nucleotidase: C0214_23240.
* Cyanate <=> Carbamate. Cyanate + H+ + HCO3- <=> CO2 + Carbamate (R03546, EC 4.2.1.104). Catalysed by cyanate lyase: cynS (C0214_15500).
* Carbamate <=> Carbamoyl phosphate. ATP + Carbamate <=> ADP + Carbamoyl phosphate (R01395, EC 6.3.5.5). Catalysed by carbamoyl-phosphate synthase large subunit: C0214_04720; carbamoyl-phosphate synthase small subunit: C0214_02535.
* L-Selenocysteine <=> L-Alanine + Hydrogen selenide. L-Selenocysteine + Reduced acceptor <=> Hydrogen selenide + L-Alanine + Acceptor (R03599, EC 4.4.1.16). Catalysed by cysteine desulfurase / selenocysteine lyase: C0214_08730, C0214_21920.
* Aminoacetone <=> Methylglyoxal. Aminoacetone + H2O + Oxygen <=> Methylglyoxal + Ammonia + Hydrogen peroxide (R02529, EC 1.4.3.4). Catalysed by monoamine oxidase: C0214_06930.
* Phylloquinone <=> Phylloquinol. Phylloquinone + NADH + H+ <=> Phylloquinol + NAD+ (R03816, EC 1.6.5.2). Catalysed by NAD(P)H dehydrogenase (quinone): C0214_16895; NAD(P)H dehydrogenase (quinone): C0214_23460; NAD(P)H dehydrogenase (quinone): C0214_22150.
* Glutaminyl-tRNA <=> L-Glutamyl-tRNA(Gln). Glutaminyl-tRNA + L-Glutamate + Orthophosphate + ADP <=> L-Glutamyl-tRNA(Gln) + L-Glutamine + ATP + H2O (R03905, EC 6.3.5.7). Catalysed by aspartyl-tRNA(Asn)/glutamyl-tRNA(Gln) amidotransferase subunit A: gatA (C0214_18315); aspartyl-tRNA(Asn)/glutamyl-tRNA(Gln) amidotransferase subunit B: gatB (C0214_16930); aspartyl-tRNA(Asn)/glutamyl-tRNA(Gln) amidotransferase subunit C: C0214_18310.
* 2',3'-Cyclic CMP <=> 3'-CMP. 2',3'-Cyclic CMP + H2O <=> 3'-CMP (R03929, EC 3.1.4.16). Catalysed by 2',3'-cyclic-nucleotide 2'-phosphodiesterase: C0214_13245.
* 3'-CMP <=> Cytidine. 3'-CMP + H2O <=> Cytidine + Orthophosphate (R02370, EC 3.1.3.6). Catalysed by 5'/3'-nucleotidase: C0214_23240.
* 3-Hydroxyisovaleryl-CoA <=> 3-Methylcrotonyl-CoA. 3-Hydroxyisovaleryl-CoA <=> 3-Methylcrotonyl-CoA + H2O (R04137, EC 4.2.1.17). Catalysed by 3-hydroxyacyl-CoA dehydrogenase / enoyl-CoA hydratase / 3-hydroxybutyryl-CoA epimerase: C0214_17935.
* (2S,3S)-3-Hydroxy-2-methylbutanoyl-CoA <=> 2-Methylacetoacetyl-CoA. (2S,3S)-3-Hydroxy-2-methylbutanoyl-CoA + NAD+ <=> 2-Methylacetoacetyl-CoA + NADH + H+ (R04203, EC 1.1.1.35). Catalysed by 3-hydroxyacyl-CoA dehydrogenase / enoyl-CoA hydratase / 3-hydroxybutyryl-CoA epimerase: C0214_17935.
* (2S,3S)-3-Hydroxy-2-methylbutanoyl-CoA <=> 2-Methylbut-2-enoyl-CoA. (2S,3S)-3-Hydroxy-2-methylbutanoyl-CoA <=> 2-Methylbut-2-enoyl-CoA + H2O (R04204, EC 4.2.1.17). Catalysed by 3-hydroxyacyl-CoA dehydrogenase / enoyl-CoA hydratase / 3-hydroxybutyryl-CoA epimerase: C0214_17935.
* Phenylpropanoate <=> cis-3-(Carboxy-ethyl)-3,5-cyclo-hexadiene-1,2-diol. Phenylpropanoate + Oxygen + NADH + H+ <=> cis-3-(Carboxy-ethyl)-3,5-cyclo-hexadiene-1,2-diol + NAD+ (R06782, EC 1.14.12.19). Catalysed by 3-phenylpropionate/trans-cinnamate dioxygenase ferredoxin reductase component: C0214_04210.
* 5-Hydroxykynurenamine <=> 4,6-Dihydroxyquinoline. 5-Hydroxykynurenamine + H2O + Oxygen <=> 4,6-Dihydroxyquinoline + Ammonia + Hydrogen peroxide + H2O (R04908, EC 1.4.3.4). Catalysed by monoamine oxidase: C0214_06930.
* L-Selenocysteine <=> L-Selenocystathionine. O-Phosphorylhomoserine + L-Selenocysteine <=> L-Selenocystathionine + Orthophosphate (R04944, EC 2.5.1.48). Catalysed by cystathionine gamma-synthase: C0214_15910.
* L-Selenocystathionine <=> Selenohomocysteine. L-Selenocystathionine + H2O <=> Selenohomocysteine + Ammonia + Pyruvate (R04941, EC 4.4.1.13). Catalysed by cysteine-S-conjugate beta-lyase: metC.
* Selenohomocysteine <=> L-Selenomethionine. Selenohomocysteine + 5-Methyltetrahydropteroyltri-L-glutamate <=> L-Selenomethionine + Tetrahydropteroyltri-L-glutamate (R09365, EC 2.1.1.13). Catalysed by 5-methyltetrahydrofolate--homocysteine methyltransferase: C0214_09835.
* L-Selenomethionine <=> Selenomethionyl-tRNA(Met). ATP + L-Selenomethionine + tRNA(Met) <=> AMP + Diphosphate + Selenomethionyl-tRNA(Met) (R04773, EC 6.1.1.10). Catalysed by methionyl-tRNA synthetase: C0214_22965.
* L-Selenocysteine <=> L-Selenocystathionine. O-Succinyl-L-homoserine + L-Selenocysteine <=> L-Selenocystathionine + Succinate (R04946, EC 2.5.1.48). Catalysed by cystathionine gamma-synthase: C0214_15910.
* 2',3'-Cyclic GMP <=> Guanosine 3'-phosphate. 2',3'-Cyclic GMP + H2O <=> Guanosine 3'-phosphate (R05135, EC 3.1.4.16). Catalysed by 2',3'-cyclic-nucleotide 2'-phosphodiesterase: C0214_13245.
* Guanosine 3'-phosphate <=> Guanosine. Guanosine 3'-phosphate + H2O <=> Guanosine + Orthophosphate (R02148, EC 3.1.3.6). Catalysed by 5'/3'-nucleotidase: C0214_23240.
* Chloroacetaldehyde <=> 2-Chloroethanol. 2-Chloroethanol + 2 Ferricytochrome cL <=> Chloroacetaldehyde + 2 Ferrocytochrome cL + 2 H+ (R09128, EC 1.1.2.7). Catalysed by methanol dehydrogenase (cytochrome c) subunit 1: C0214_22760; methanol dehydrogenase (cytochrome c) subunit 2: C0214_22745.
* Chloroacetic acid <=> Glycolate. Chloroacetic acid + H2O <=> Glycolate + Hydrochloric acid (R05287, EC 3.8.1.2, 3.8.1.3). Catalysed by 2-haloacid dehalogenase: C0214_18185; haloacetate dehalogenase: C0214_20770, C0214_21175.
* cis-2-Chloro-4-carboxymethylenebut-2-en-1,4-olide <=> 2-Chloromaleylacetate. cis-2-Chloro-4-carboxymethylenebut-2-en-1,4-olide + H2O <=> 2-Chloromaleylacetate (R05511, EC 3.1.1.45). Catalysed by carboxymethylenebutenolidase: C0214_10390.
* Cobalt-precorrin 3 <=> Cobalt-precorrin 4. Cobalt-precorrin 3 + S-Adenosyl-L-methionine <=> Cobalt-precorrin 4 + S-Adenosyl-L-homocysteine (R05809, EC 2.1.1.131). Catalysed by precorrin-3B C17-methyltransferase / cobalt-factor III methyltransferase: cobJ.
* L-Allothreonine <=> Glycine. L-Allothreonine <=> Glycine + Acetaldehyde (R06171, EC 4.1.2.48). Catalysed by threonine aldolase: C0214_17335, C0214_25535.
* (R,R)-Tartaric acid <=> 2-Hydroxy-3-oxosuccinate. (R,R)-Tartaric acid + NAD+ <=> 2-Hydroxy-3-oxosuccinate + NADH + H+ (R06180, EC 1.1.1.93). Catalysed by tartrate dehydrogenase/decarboxylase / D-malate dehydrogenase: C0214_06490, C0214_25710.
* 4-Fluoromuconolactone <=> 2-Maleylacetate. 4-Fluoromuconolactone + H2O <=> 2-Maleylacetate + Hydrofluoric acid (R08121, EC 3.1.1.45). Catalysed by carboxymethylenebutenolidase: C0214_10390.
* 9-cis-Retinol <=> 9-cis-Retinal. 9-cis-Retinol + NADP+ <=> 9-cis-Retinal + NADPH + H+ (R08383, EC 1.1.1.-). Catalysed by retinol dehydrogenase 12: C0214_17540.
* Chlorophyll b <=> Chlorophyllide b. Chlorophyllide b + Phytyl diphosphate <=> Chlorophyll b + Diphosphate (R09067, EC 2.5.1.62). Catalysed by chlorophyll/bacteriochlorophyll a synthase: C0214_26370.
* Ethanol <=> Acetaldehyde. Ethanol + 2 Ferricytochrome cL <=> Acetaldehyde + 2 Ferrocytochrome cL + 2 H+ (R09127, EC 1.1.2.7). Catalysed by methanol dehydrogenase (cytochrome c) subunit 1: C0214_22760; methanol dehydrogenase (cytochrome c) subunit 2: C0214_22745.
* Linamarin <=> Acetone cyanohydrin. Linamarin + H2O <=> Acetone cyanohydrin + beta-D-Glucose (R10040, EC 3.2.1.21). Catalysed by beta-glucosidase: C0214_14220.
* (S)-2-Aminobutanoate <=> 2-Oxobutanoate. (S)-2-Aminobutanoate + 2-Oxoglutarate <=> 2-Oxobutanoate + L-Glutamate (R10991, EC 2.6.1.42). Catalysed by branched-chain amino acid aminotransferase: C0214_14495, C0214_21540.
* (S)-2-Aminobutanoate <=> gamma-L-Glutamyl-L-2-aminobutyrate. ATP + L-Glutamate + (S)-2-Aminobutanoate <=> ADP + Orthophosphate + gamma-L-Glutamyl-L-2-aminobutyrate (R10993, EC 6.3.2.2). Catalysed by glutamate---cysteine ligase: C0214_03820.
* gamma-L-Glutamyl-L-2-aminobutyrate <=> Ophthalmate. ATP + gamma-L-Glutamyl-L-2-aminobutyrate + Glycine <=> ADP + Orthophosphate + Ophthalmate (R10994, EC 6.3.2.3). Catalysed by glutathione synthase: C0214_04020.
* Oxamate <=> Oxalate. Oxamate + H2O <=> Oxalate + Ammonia (R11617, EC 3.5.1.126). Catalysed by oxamate amidohydrolase: C0214_04430, ggt (C0214_23845).
* H. pylori KDO2-lipid IVA <=> Stearoyl-KDO2-lipid IVA. Octadecanoyl-[acyl-carrier protein] + H. pylori KDO2-lipid IVA <=> Stearoyl-KDO2-lipid IVA + Acyl-carrier protein (R12193, EC 2.3.1.-). Catalysed by Kdo2-lipid IVA lauroyltransferase/acyltransferase: C0214_18995.
* Acyl-[acyl-carrier protein] <=> Acyl phosphate. Acyl-[acyl-carrier protein] + Orthophosphate <=> Acyl phosphate + Acyl-carrier protein (R12240, EC 2.3.1.274). Catalysed by phosphate acyltransferase: C0214_11670.
* Daidzin <=> Daidzein. Daidzin + H2O <=> Daidzein + beta-D-Glucose (R13051, EC 3.2.1.21). Catalysed by beta-glucosidase: C0214_14220.
* D-Cysteate <=> Pyruvate. D-Cysteate + H2O <=> Pyruvate + HSO3- + Ammonia (R13759). Catalysed by L-cysteate sulfo-lyase: C0214_13220.
* N,N-Dimethylformamide + H2O <=> Dimethylamine + Formate (R02509, EC 3.5.1.56). Catalysed by N,N-dimethylformamidase small subunit: C0214_26885.
* Acyl-[acyl-carrier protein] + Malonyl-[acyl-carrier protein] <=> 3-Oxoacyl-[acyl-carrier protein] + CO2 + Acyl-carrier protein (R02768, EC 2.3.1.179, 2.3.1.41). Catalysed by 3-oxoacyl-[acyl-carrier-protein] synthase I: C0214_01855; 3-oxoacyl-[acyl-carrier-protein] synthase II: fabF, C0214_24995, C0214_25000.

Other genes on the map:
* C0214_14365: cytochrome b [K00410]
* petA (C0214_14360): ubiquinol-cytochrome c reductase iron-sulfur subunit [K00411; EC 7.1.1.8]
* C0214_14370: cytochrome c1 [K00413]
* C0214_07545: cytochrome bd-I oxidase subunit CydX [K00424; EC 7.1.1.7]
* C0214_17620: F0F1 ATP synthase subunit A [K02108]
* C0214_17605: ATP F0F1 synthase subunit B [K02109]
* C0214_17610: F0F1 ATP synthase subunit B' [K02109]
* C0214_17615: F0F1 ATP synthase subunit C [K02110]
* C0214_08320: F0F1 ATP synthase subunit alpha [K02111; EC 7.1.2.2, 7.2.2.1]
* atpD (C0214_08310): F0F1 ATP synthase subunit beta [K02112; EC 7.1.2.2, 7.2.2.1]
* C0214_08325: F0F1 ATP synthase subunit delta [K02113]
* C0214_08305: F0F1 ATP synthase subunit epsilon [K02114]
* C0214_08315: F0F1 ATP synthase subunit gamma [K02115]
* C0214_18020: cytochrome c oxidase assembly protein [K02258]
* ctaD (C0214_00340): cytochrome c oxidase subunit I [K02274; EC 7.1.1.9]
* ctaD (C0214_18030): cytochrome c oxidase subunit I [K02274; EC 7.1.1.9]
* coxB (C0214_00345): cytochrome c oxidase subunit II [K02275; EC 7.1.1.9]
* coxB (C0214_18035): cytochrome c oxidase subunit II [K02275; EC 7.1.1.9]
* C0214_00335: cytochrome B [K02276; EC 7.1.1.9]
* C0214_18015: cytochrome c oxidase subunit 3 [K02276; EC 7.1.1.9]
* C0214_00330: oxidase [K02277; EC 7.1.1.9]
* cyoC (C0214_23735): cytochrome o ubiquinol oxidase subunit III [K02299]
* cyoD (C0214_23730): cytochrome o ubiquinol oxidase subunit IV [K02300]
* C0214_25470: penicillin-binding protein [K03587; EC 3.4.16.4]
* C0214_14300: monofunctional biosynthetic peptidoglycan transglycosylase [K03814; EC 2.4.99.28]
* C0214_14850: FAD-dependent oxidoreductase [K03885; EC 1.6.5.9]
* C0214_03075: penicillin-binding protein [K05366; EC 2.4.99.28, 3.4.16.4]
* C0214_03960: penicillin-binding protein [K05366; EC 2.4.99.28, 3.4.16.4]
* C0214_05340: glycosyl transferase [K05366; EC 2.4.99.28, 3.4.16.4]
* C0214_20660: penicillin-binding protein [K05366; EC 2.4.99.28, 3.4.16.4]
* C0214_26150: penicillin-binding protein [K05366; EC 2.4.99.28, 3.4.16.4]
* pbpC (C0214_07955): penicillin-binding protein 1C [K05367; EC 2.4.99.28]
* C0214_16215: D-alanyl-D-alanine carboxypeptidase [K07258; EC 3.4.16.4]
* C0214_01510: cytochrome C [K08738]
* C0214_03940: cytochrome c family protein [K08738]
* C0214_15835: hypothetical protein [K08738]
* C0214_18825: phytoene desaturase [K10210; EC 1.14.99.44]
* moxJ (C0214_22755): methanol oxidation system protein MoxJ [K16254]
* moxG (C0214_22750): cytochrome c(L), periplasmic [K16255]
* C0214_22730: nonribosomal peptide synthetase MxaA [K16256]
* C0214_22720: MxaK protein [K16258]
* C0214_22715: VWA domain-containing protein [K16259]
* C0214_22710: MxaD protein [K16260]
* C0214_20925: IucA/IucC family protein [K24108; EC 6.3.2.-]
* C0214_20930: IucA/IucC family protein [K24109; EC 6.3.2.-]

Modules complete in this genome:
* Valine/isoleucine biosynthesis, pyruvate => valine / 2-oxobutanoate => isoleucine (M00019)
* Serine biosynthesis, glycerate-3P => serine (M00020)
* Cysteine biosynthesis, serine => cysteine (M00021)
* Shikimate pathway, phosphoenolpyruvate + erythrose-4P => chorismate (M00022)
* Tryptophan biosynthesis, chorismate => tryptophan (M00023)
* Histidine biosynthesis, PRPP => histidine (M00026)
* Ornithine biosynthesis, glutamate => ornithine (M00028)
* Formaldehyde assimilation, serine pathway (M00346)
* De novo purine biosynthesis, PRPP + glutamine => IMP (M00048)
* Adenine ribonucleotide biosynthesis, IMP => ADP,ATP (M00049)
* Guanine ribonucleotide biosynthesis, IMP => GDP,GTP (M00050)
* Pyrimidine ribonucleotide biosynthesis, UMP => UDP/UTP,CDP/CTP (M00052)
* Polyamine biosynthesis, arginine => ornithine => putrescine (M00134)
* beta-Oxidation, acyl-CoA synthesis (M00086)
* C1-unit interconversion, prokaryotes (M00140)
* Cytochrome bd ubiquinol oxidase (M00153)
* NADH:quinone oxidoreductase, prokaryotes (M00144)
* Succinate dehydrogenase, prokaryotes (M00149)
* Citrate cycle, first carbon oxidation, oxaloacetate => 2-oxoglutarate (M00010)
* Citrate cycle, second carbon oxidation, 2-oxoglutarate => oxaloacetate (M00011)
* Glycolysis, core module involving three-carbon compounds (M00002)
* Gluconeogenesis, oxaloacetate => fructose-6P (M00003)
* Pentose phosphate pathway (Pentose phosphate cycle) (M00004)
* PRPP biosynthesis, ribose-5P => PRPP (M00005)
* Pentose phosphate pathway, oxidative phase, glucose-6P => ribulose-5P (M00006)
* NAD biosynthesis, aspartate => quinolinate => NAD (M00115)
* Glutathione biosynthesis, glutamate => glutathione (M00118)
* Pentose phosphate pathway, non-oxidative phase, fructose-6P => ribose-5P (M00007)
* Entner-Doudoroff pathway, glucose-6P => glyceraldehyde-3P + pyruvate (M00008)
* Citrate cycle (TCA cycle, Krebs cycle) (M00009)
* Proline biosynthesis, glutamate => proline (M00015)
* Lysine biosynthesis, succinyl-DAP pathway, aspartate => lysine (M00016)
* Methionine biosynthesis, aspartate => homoserine => methionine (M00017)
* Threonine biosynthesis, aspartate => homoserine => threonine (M00018)
* Coenzyme A biosynthesis, pantothenate => CoA (M00120)
* Biotin biosynthesis, pimeloyl-ACP/CoA => biotin (M00123)
* Lycopene biosynthesis, geranylgeranyl-PP => lycopene (M00097)
* Propanoyl-CoA metabolism, propanoyl-CoA => succinyl-CoA (M00741)
* Assimilatory sulfate reduction, sulfate => H2S (M00176)
* Cytochrome bc1 complex respiratory unit (M00151)
* Cytochrome c oxidase, prokaryotes (M00155)
* UDP-Glc biosynthesis, Glc => UDP-Glc (M00549)
* Glycine cleavage system (M00621)
* Cytochrome o ubiquinol oxidase (M00417)
* Assimilatory nitrate reduction, nitrate => ammonia (M00531)
* Sulfur oxidation, SOX system, thiosulfate => sulfate (M00595)
* Isoleucine biosynthesis, threonine => 2-oxobutanoate => isoleucine (M00570)
* F-type ATPase, prokaryotes and chloroplasts (M00157)
* Leucine biosynthesis, 2-oxoisovalerate => 2-oxoisocaproate (M00432)
* Fatty acid biosynthesis, initiation (M00082)
* Fatty acid biosynthesis, elongation (M00083)
* CAM (Crassulacean acid metabolism), dark (M00168)
* Pyruvate oxidation, pyruvate => acetyl-CoA (M00307)
* Phosphatidylcholine (PC) biosynthesis, PE => PC (M00091)
* Phosphatidylethanolamine (PE) biosynthesis, PA => PS => PE (M00093)
* CAM (Crassulacean acid metabolism), light (M00169)
* Arginine biosynthesis, ornithine => arginine (M00844)
* dTDP-L-Rha biosynthesis, Glc-1P => dTDP-L-Rha (M00793)
* Glycogen biosynthesis, glucose-1P => glycogen/starch (M00854)
* Lipoic acid biosynthesis, plants and bacteria, octanoyl-ACP => dihydrolipoyl-E2/H (M00881)
* Molybdenum cofactor biosynthesis, GTP => molybdenum cofactor (M00880)
* Betaine degradation, bacteria, betaine => pyruvate (M00975)
* Proline degradation, proline => glutamate (M00970)
* Guanine ribonucleotide degradation, GMP => Urate (M00959)
* UDP-GlcNAc biosynthesis, prokaryotes, Fru-6P => UDP-GlcNAc (M00909)
* Adenine ribonucleotide degradation, AMP => Urate (M00958)
* UDP-MurNAc biosynthesis, Fru-6P => UDP-MurNAc (M00995)
* PreQ1 biosynthesis, GTP => 7-Aminomethyl-7-deazaguanine (M00988)
* Spirilloxanthin biosynthesis, bacteria, lycopene => spirilloxanthin (M01039)
* UDP-GlcA/GalA biosynthesis, UDP-Glc => UDP-GlcA => UDP-GalA (M00999)
* GDP-Man biosynthesis, Fru-6P => GDP-Man (M01000)
* GDP-D-Rha biosynthesis, GDP-Man => GDP-D-Rha (M01018)

Related pathways:
* Glycolysis / Gluconeogenesis; Citrate cycle (TCA cycle); Pentose phosphate pathway; Pentose and glucuronate interconversions; Fructose and mannose metabolism; Galactose metabolism; Ascorbate and aldarate metabolism; Fatty acid biosynthesis; Fatty acid degradation; Ubiquinone and other terpenoid-quinone biosynthesis; Oxidative phosphorylation; Arginine biosynthesis; Purine metabolism; Pyrimidine metabolism; Alanine, aspartate and glutamate metabolism; Glycine, serine and threonine metabolism; Monobactam biosynthesis; Cysteine and methionine metabolism; Valine, leucine and isoleucine degradation; Valine, leucine and isoleucine biosynthesis; Lysine biosynthesis; Lysine degradation; Arginine and proline metabolism; Carbapenem biosynthesis; Histidine metabolism; Tyrosine metabolism; Phenylalanine metabolism; Chlorocyclohexane and chlorobenzene degradation; Benzoate degradation; Fluorobenzoate degradation; Tryptophan metabolism; Phenylalanine, tyrosine and tryptophan biosynthesis; Novobiocin biosynthesis; Phenazine biosynthesis; beta-Alanine metabolism; Taurine and hypotaurine metabolism; Selenocompound metabolism; Cyanoamino acid metabolism; D-Amino acid metabolism; Glutathione metabolism; Starch and sucrose metabolism; Amino sugar and nucleotide sugar metabolism; Streptomycin biosynthesis; Polyketide sugar unit biosynthesis; Acarbose and validamycin biosynthesis; Lipopolysaccharide biosynthesis; O-Antigen nucleotide sugar biosynthesis; Exopolysaccharide biosynthesis; Peptidoglycan biosynthesis; Teichoic acid biosynthesis; Glycerolipid metabolism; Inositol phosphate metabolism; Glycerophospholipid metabolism; Pyruvate metabolism; Toluene degradation; Chloroalkane and chloroalkene degradation; Aminobenzoate degradation; Glyoxylate and dicarboxylate metabolism; Nitrotoluene degradation; Propanoate metabolism; Styrene degradation; Butanoate metabolism; C5-Branched dibasic acid metabolism; One carbon pool by folate; Methane metabolism; Carbon fixation by Calvin cycle; Other carbon fixation pathways; Thiamine metabolism; Riboflavin metabolism; Vitamin B6 metabolism; Nicotinate and nicotinamide metabolism; Pantothenate and CoA biosynthesis; Biotin metabolism; Lipoic acid metabolism; Folate biosynthesis; Atrazine degradation; Porphyrin metabolism; Terpenoid backbone biosynthesis; Limonene degradation; Carotenoid biosynthesis; Pinene, camphor and geraniol degradation; Sesquiterpenoid and triterpenoid biosynthesis; Nitrogen metabolism; Sulfur metabolism; Caprolactam degradation; Degradation of flavonoids; Biosynthesis of various plant secondary metabolites; Biosynthesis of unsaturated fatty acids; Biosynthesis of siderophore group nonribosomal peptides
